Biotin metabolism in Helicobacter pylori Hp P 4c
Subsystem of AGORA2 Helicobacter pylori Hp P 4c, a genome-scale metabolic model of Helicobacter pylori Hp P 4c, version 2.01. It holds 8 reactions and 8 genes.
Reactions are grouped by the subsystem they have in other AGORA2 strains.

- L-alanine + H+ + Pimeloyl-CoA <-> 8-Amino-7-oxononanoate + CO2 + CoA in the cytoplasm. 8-amino-7-oxononanoate synthase (EC 2.3.1.47), no gene assigned. MetaNetX MNXR733.
- 8-Amino-7-oxononanoate + S-Adenosyl-L-methionine <-> S-Adenosyl-4-methylthio-2-oxobutanoate + 7,8-Diaminononanoate in the cytoplasm. adenosylmethionine-8-amino-7-oxononanoate transaminase (EC 2.6.1.62), encoded by 992102.3.1358.peg. MetaNetX MNXR700.
- ATP + CO2 + 7,8-Diaminononanoate -> ADP + Dethiobiotin + 3 H+ + phosphate in the cytoplasm. dethiobiotin synthase (EC 6.3.3.3), encoded by 992102.3.263.peg. MetaNetX MNXR1455.
- S-Adenosyl-L-methionine + Dethiobiotin + Sulfur -> Biotin + 5-Deoxyadenosine + H+ + L-methionine in the cytoplasm. Biotin synthase (EC 2.8.1.6), encoded by 992102.3.1684.peg. MetaNetX MNXR81823.
- d-biotin d-sulfoxide + H+ + NADH -> Biotin + H2O + NAD+ in the cytoplasm. Biotin sulfoxide reductase (EC 1.-.-.-), encoded by AYS34_RS05425 or WP_000028259.1. MetaNetX MNXR26767.
- d-biotin d-sulfoxide + H+ + NADPH -> Biotin + H2O + NADP+ in the cytoplasm. Biotin sulfoxide reductase (EC 1.-.-.-), encoded by WP_000028259.1 or AYS34_RS05425. MetaNetX MNXR26768.
- Holocarboxylase (biotin covalent bound to Lys residue of apoC) + ATP + Bicarbonate -> ADP + Carboxybiotin-carboxyl-carrier protein + H+ + phosphate in the cytoplasm. biotin-carboxyl-carrier-protein:carbon-dioxide ligase (ADP-forming), encoded by unknown gene and AYS34_RS05240 and unknown gene and AYS34_RS05245.
- S-Adenosyl-L-methionine + Malonyl-CoA -> S-Adenosyl-L-homocysteine + Malonyl-CoA methyl ester in the cytoplasm. Malonyl-CoA methyltransferase BioC (EC 2.1.1.197), encoded by 992102.3.1550_2.peg.

Genes: 992102.3.1358.peg, AYS34_RS05425, WP_000028259.1, AYS34_RS05240, AYS34_RS05245, 992102.3.1684.peg, 992102.3.263.peg, 992102.3.1550_2.peg